Model Exported from COBRA Toolbox (emilpaulitz/PCM): pyrophosphate recycling
Organism: an organism or community that the file does not name
3 reactions and 2 genes.

- H2O, water + Diphosphate, Pyrophosphate + 0.641736 prot_G01447 => 2 Orthophosphate + H+, proton in the chloroplast. inorganic PPiase (EC 3.6.1.1), encoded by ATTaz_0_5G18010.
- Uridine triphosphate + H+, proton + Glucose 1-phosphate + 0.0365044 prot_G00911 => Diphosphate, Pyrophosphate + UDP-Glucose in the chloroplast. UDPG pyrophosphorylase (EC 2.7.7.9), encoded by ATTaz_0_3G51470.
- Diphosphate, Pyrophosphate + UDP-Glucose + 0.0365044 prot_G00911 => Uridine triphosphate + H+, proton + Glucose 1-phosphate in the chloroplast. UDPG pyrophosphorylase (reversible) (EC 2.7.7.9), encoded by ATTaz_0_3G51470.